Vitamin B6 metabolism in Capnocytophaga sputigena
Subsystem of 1019.50 (emmamglass/Bacterial_Pathogens_GENRE_Database), a genome-scale metabolic model of Capnocytophaga sputigena. It holds 9 reactions and 5 genes.
The model file names no subsystems; reactions are grouped by the subsystem or pathway that their identifiers have in BiGG, VMH, KEGG or MetaCyc, so a group may be only a fragment of its pathway.
Gene identifiers with a prefix, such as cspu:CGC55_01675, appear to be sequence matches in KEGG and can belong to other species.

1. NAD-dependent threonine 4-phosphate dehydrogenase (rxn03951_c), EC 1.1.1.262
   4-(Phosphonooxy)-threonine + NAD ⇌ 2-Amino-3-oxo-4-phosphonooxybutyrate + NADH + H+  (cytosol)
   Genes: cspu:CGC55_01675 or rhj:HZY79_12550

2. rxn05116 (rxn05116_c)
   H+ + 2-Amino-3-oxo-4-phosphonooxybutyrate → 3-Amino-2-oxopropyl phosphate + CO2  (cytosol)
   Genes: cspu:CGC55_01675 or rhj:HZY79_12550

3. pyridoxine 5'-phosphate synthase (rxn04070_c), EC 2.6.99.2
   1-deoxy-D-xylulose5-phosphate + 3-Amino-2-oxopropyl phosphate → Pyridoxine phosphate + 2 H2O + Phosphate + H+  (cytosol)
   Genes: cspu:CGC55_08920

4. 1.4.3.5 (Plastidal) (rxn38693_c)
   O2 + Pyridoxine phosphate → Pyridoxal phosphate + H2O2  (cytosol)
   Genes: cspu:CGC55_06170

5. Atp:Pyridoxine 5'-Phosphotransferase (rxn01396_c), EC 2.7.1.-, 2.7.1.35
   ATP + Pyridoxol ⇌ ADP + H+ + Pyridoxine phosphate  (cytosol)

6. O-Phospho-4-hydroxy-L-threonine:2-oxoglutarate aminotransferase (rxn03445_c), EC 2.6.1.52
   4-(Phosphonooxy)-threonine + 2-Oxoglutarate ⇌ 2-Oxo-3-hydroxy-4-phosphobutanoate + L-Glutamate  (cytosol)
   Genes: cspu:CGC55_04410

7. 1.4.3.5 (Plastidal) (rxn31960_c)
   Pyridoxamine phosphate + H2O + O2 → NH3 + Pyridoxal phosphate + H2O2  (cytosol)
   Genes: cspu:CGC55_06170

8. Pyridoxine:oxygen oxidoreductase (deaminating) (rxn01252_c), EC 1.1.3.12, 1.4.3.5
   Pyridoxol + O2 → Pyridoxal + H2O2  (cytosol)
   Genes: cspu:CGC55_06170

9. Pyridoxamine:oxygen oxidoreductase (deaminating) (rxn01251_c), EC 1.4.3.5
   PM + H2O + O2 → NH3 + H2O2 + Pyridoxal  (cytosol)
   Genes: cspu:CGC55_06170

Genes: cspu:CGC55_01675, rhj:HZY79_12550, cspu:CGC55_04410, cspu:CGC55_08920, cspu:CGC55_06170